# Biosynthesis of amino acids - Streptomyces cyanogenus
KEGG pathway scyg01230
Organism: Streptomyces cyanogenus (Prokaryotes > Bacteria > Actinomycetota > Streptomyces)
Projected from a reference pathway through KEGG orthologs, so not all of it need apply to this organism.
Class: Pathway map

## Valine/isoleucine biosynthesis, pyruvate => valine / 2-oxobutanoate => isoleucine (module M00019, complete in this genome)
1. Pyruvate => (S)-2-Acetolactate. (S)-2-Acetolactate + CO2 <=> 2 Pyruvate (R00226, EC 2.2.1.6). Catalysed by acetolactate synthase I/II/III large subunit: ilvB1 (S1361_15150), ilvI (S1361_20375), ilvB2 (S1361_27320); acetolactate synthase I/III small subunit: ilvH (S1361_27325).
2. (S)-2-Acetolactate <=> 3-Hydroxy-3-methyl-2-oxobutanoic acid (R05071, EC 1.1.1.86). Catalysed by ketol-acid reductoisomerase: ilvC (S1361_27330).
3. 3-Hydroxy-3-methyl-2-oxobutanoic acid => (R)-2,3-Dihydroxy-3-methylbutanoate. (R)-2,3-Dihydroxy-3-methylbutanoate + NADP+ <=> 3-Hydroxy-3-methyl-2-oxobutanoic acid + NADPH + H+ (R04440, EC 1.1.1.86). Catalysed by ketol-acid reductoisomerase: ilvC.
- Alternative to steps 2-3: (S)-2-Acetolactate => (R)-2,3-Dihydroxy-3-methylbutanoate. (R)-2,3-Dihydroxy-3-methylbutanoate + NADP+ <=> (S)-2-Acetolactate + NADPH + H+ (R04439, EC 1.1.1.86). Catalysed by ketol-acid reductoisomerase: ilvC.
4. (R)-2,3-Dihydroxy-3-methylbutanoate => 3-Methyl-2-oxobutanoic acid. (R)-2,3-Dihydroxy-3-methylbutanoate <=> 3-Methyl-2-oxobutanoic acid + H2O (R04441, EC 4.2.1.9). Catalysed by dihydroxy-acid dehydratase: ilvD (S1361_22275).
5. 3-Methyl-2-oxobutanoic acid <=> L-Valine. L-Valine + 2-Oxoglutarate <=> 3-Methyl-2-oxobutanoic acid + L-Glutamate (R01214, EC 2.6.1.42). Catalysed by branched-chain amino acid aminotransferase: ilvE1 (S1361_08485), ilvE2 (S1361_27400), ilvE3 (S1361_29165).
6. New starting compound: 2-Oxobutanoate => (S)-2-Aceto-2-hydroxybutanoate. Pyruvate + 2-Oxobutanoate <=> (S)-2-Aceto-2-hydroxybutanoate + CO2 (R08648, EC 2.2.1.6). Catalysed by acetolactate synthase I/II/III large subunit: ilvB1, ilvI, ilvB2; acetolactate synthase I/III small subunit: ilvH.
7. (S)-2-Aceto-2-hydroxybutanoate <=> (R)-3-Hydroxy-3-methyl-2-oxopentanoate (R05069, EC 1.1.1.86). Catalysed by ketol-acid reductoisomerase: ilvC.
8. (R)-3-Hydroxy-3-methyl-2-oxopentanoate => (R)-2,3-Dihydroxy-3-methylpentanoate. (R)-2,3-Dihydroxy-3-methylpentanoate + NADP+ <=> (R)-3-Hydroxy-3-methyl-2-oxopentanoate + NADPH + H+ (R05068, EC 1.1.1.86). Catalysed by ketol-acid reductoisomerase: ilvC.
9. (R)-2,3-Dihydroxy-3-methylpentanoate => (S)-3-Methyl-2-oxopentanoic acid. (R)-2,3-Dihydroxy-3-methylpentanoate <=> (S)-3-Methyl-2-oxopentanoic acid + H2O (R05070, EC 4.2.1.9). Catalysed by dihydroxy-acid dehydratase: ilvD.
10. (S)-3-Methyl-2-oxopentanoic acid <=> L-Isoleucine. L-Isoleucine + 2-Oxoglutarate <=> (S)-3-Methyl-2-oxopentanoic acid + L-Glutamate (R02199, EC 2.6.1.42). Catalysed by branched-chain amino acid aminotransferase: ilvE1, ilvE2, ilvE3.

## Lysine biosynthesis, succinyl-DAP pathway, aspartate => lysine (module M00016, complete in this genome)
1. L-Aspartate => 4-Phospho-L-aspartate. ATP + L-Aspartate <=> ADP + 4-Phospho-L-aspartate (R00480, EC 2.7.2.4). Catalysed by aspartate kinase: ask (S1361_21470).
2. 4-Phospho-L-aspartate => L-Aspartate 4-semialdehyde. L-Aspartate 4-semialdehyde + Orthophosphate + NADP+ <=> 4-Phospho-L-aspartate + NADPH + H+ (R02291, EC 1.2.1.11). Catalysed by aspartate-semialdehyde dehydrogenase: asd1 (S1361_14575), asd2 (S1361_21475).
3. L-Aspartate 4-semialdehyde => (2S,4S)-4-Hydroxy-2,3,4,5-tetrahydrodipicolinate. L-Aspartate 4-semialdehyde + Pyruvate <=> (2S,4S)-4-Hydroxy-2,3,4,5-tetrahydrodipicolinate + H2O (R10147, EC 4.3.3.7). Catalysed by 4-hydroxy-tetrahydrodipicolinate synthase: dapA1 (S1361_07365), dapA2 (S1361_10455), yagE (S1361_13795), dapA3 (S1361_20415), dapA4 (S1361_28430).
4. (2S,4S)-4-Hydroxy-2,3,4,5-tetrahydrodipicolinate => 2,3,4,5-Tetrahydrodipicolinate. 2,3,4,5-Tetrahydrodipicolinate + NAD+ + H2O <=> (2S,4S)-4-Hydroxy-2,3,4,5-tetrahydrodipicolinate + NADH + H+ (R04198, EC 1.17.1.8). Catalysed by 4-hydroxy-tetrahydrodipicolinate reductase: dapB (S1361_28405). Alternatively: 2,3,4,5-Tetrahydrodipicolinate + NADP+ + H2O <=> (2S,4S)-4-Hydroxy-2,3,4,5-tetrahydrodipicolinate + NADPH + H+ (R04199, EC 1.17.1.8). Catalysed by 4-hydroxy-tetrahydrodipicolinate reductase: dapB.
5. 2,3,4,5-Tetrahydrodipicolinate => N-Succinyl-2-L-amino-6-oxoheptanedioate. Succinyl-CoA + 2,3,4,5-Tetrahydrodipicolinate + H2O <=> CoA + N-Succinyl-2-L-amino-6-oxoheptanedioate (R04365, EC 2.3.1.117). Catalysed by 2,3,4,5-tetrahydropyridine-2,6-dicarboxylate N-succinyltransferase: dapD (S1361_10500).
6. N-Succinyl-2-L-amino-6-oxoheptanedioate => N-Succinyl-LL-2,6-diaminoheptanedioate. N-Succinyl-LL-2,6-diaminoheptanedioate + 2-Oxoglutarate <=> N-Succinyl-2-L-amino-6-oxoheptanedioate + L-Glutamate (R04475, EC 2.6.1.17). Catalysed by acetylornithine/N-succinyldiaminopimelate aminotransferase: argD1 (S1361_08740); N-succinyldiaminopimelate aminotransferase: dapC (S1361_21295).
7. N-Succinyl-LL-2,6-diaminoheptanedioate => LL-2,6-Diaminoheptanedioate. N-Succinyl-LL-2,6-diaminoheptanedioate + H2O <=> Succinate + LL-2,6-Diaminoheptanedioate (R02734, EC 3.5.1.18). Catalysed by succinyl-diaminopimelate desuccinylase: dapE3 (S1361_15845), dapE4 (S1361_25420).
8. LL-2,6-Diaminoheptanedioate <=> meso-2,6-Diaminoheptanedioate (R02735, EC 5.1.1.7). Catalysed by diaminopimelate epimerase: dapF (S1361_28740).
9. meso-2,6-Diaminoheptanedioate => L-Lysine. meso-2,6-Diaminoheptanedioate <=> L-Lysine + CO2 (R00451, EC 4.1.1.20). Catalysed by diaminopimelate decarboxylase: lysA1 (S1361_16530), lysA2 (S1361_20425), lysA3 (S1361_20480), lysA4 (S1361_26415).

## Histidine biosynthesis, PRPP => histidine (module M00026, complete in this genome)
1. 5-Phospho-alpha-D-ribose 1-diphosphate => 1-(5-Phospho-D-ribosyl)-ATP. 1-(5-Phospho-D-ribosyl)-ATP + Diphosphate <=> ATP + 5-Phospho-alpha-D-ribose 1-diphosphate (R01071, EC 2.4.2.17). Catalysed by ATP phosphoribosyltransferase: hisG (S1361_08000).
2. 1-(5-Phospho-D-ribosyl)-ATP => Phosphoribosyl-AMP. 1-(5-Phospho-D-ribosyl)-ATP + H2O <=> Phosphoribosyl-AMP + Diphosphate (R04035, EC 3.6.1.31). Catalysed by phosphoribosyl-ATP pyrophosphohydrolase: hisE1 (S1361_08005).
3. Phosphoribosyl-AMP => 5-(5-Phospho-D-ribosylaminoformimino)-1-(5-phosphoribosyl)-imidazole-4-carboxamide. Phosphoribosyl-AMP + H2O <=> 5-(5-Phospho-D-ribosylaminoformimino)-1-(5-phosphoribosyl)-imidazole-4-carboxamide (R04037, EC 3.5.4.19). Catalysed by phosphoribosyl-AMP cyclohydrolase: S1361_11270.
4. 5-(5-Phospho-D-ribosylaminoformimino)-1-(5-phosphoribosyl)-imidazole-4-carboxamide <=> N-(5'-Phospho-D-1'-ribulosylformimino)-5-amino-1-(5''-phospho-D-ribosyl)-4-imidazolecarboxamide (R04640, EC 5.3.1.16). Catalysed by phosphoribosyl isomerase A: priA2 (S1361_11300).
5. N-(5'-Phospho-D-1'-ribulosylformimino)-5-amino-1-(5''-phospho-D-ribosyl)-4-imidazolecarboxamide => D-erythro-1-(Imidazol-4-yl)glycerol 3-phosphate. N-(5'-Phospho-D-1'-ribulosylformimino)-5-amino-1-(5''-phospho-D-ribosyl)-4-imidazolecarboxamide + L-Glutamine <=> D-erythro-1-(Imidazol-4-yl)glycerol 3-phosphate + 1-(5'-Phosphoribosyl)-5-amino-4-imidazolecarboxamide + L-Glutamate (R04558, EC 4.3.2.10). Catalysed by imidazole glycerol-phosphate synthase subunit HisF: hisF (S1361_11290); imidazole glycerol-phosphate synthase subunit HisH: hisH (S1361_11305).
6. D-erythro-1-(Imidazol-4-yl)glycerol 3-phosphate => 3-(Imidazol-4-yl)-2-oxopropyl phosphate. D-erythro-1-(Imidazol-4-yl)glycerol 3-phosphate <=> 3-(Imidazol-4-yl)-2-oxopropyl phosphate + H2O (R03457, EC 4.2.1.19). Catalysed by imidazoleglycerol-phosphate dehydratase: hisB (S1361_11315).
7. 3-(Imidazol-4-yl)-2-oxopropyl phosphate => L-Histidinol phosphate. L-Histidinol phosphate + 2-Oxoglutarate <=> 3-(Imidazol-4-yl)-2-oxopropyl phosphate + L-Glutamate (R03243, EC 2.6.1.9). Catalysed by histidinol-phosphate aminotransferase: cobD1 (S1361_10200), hisC (S1361_11320), pat2 (S1361_19820).
8. L-Histidinol phosphate => L-Histidinol. L-Histidinol phosphate + H2O <=> L-Histidinol + Orthophosphate (R03013, EC 3.1.3.15). Catalysed by histidinol-phosphatase: hisN1 (S1361_00590), hisN2 (S1361_01285), hisN3 (S1361_25815).
9. L-Histidinol => L-Histidinal. L-Histidinol + NAD+ <=> L-Histidinal + NADH + H+ (R03012, EC 1.1.1.23). Catalysed by histidinol dehydrogenase: hisD (S1361_11325).
10. L-Histidinal => L-Histidine. L-Histidinal + H2O + NAD+ <=> L-Histidine + NADH + H+ (R01163, EC 1.1.1.23). Catalysed by histidinol dehydrogenase: hisD.

## Glycolysis, core module involving three-carbon compounds (module M00002, complete in this genome)
1. Glycerone phosphate <=> D-Glyceraldehyde 3-phosphate. D-Glyceraldehyde 3-phosphate <=> Glycerone phosphate (R01015, EC 5.3.1.1). Catalysed by triosephosphate isomerase (TIM): tpiA (S1361_10685).
2. D-Glyceraldehyde 3-phosphate <=> 3-Phospho-D-glyceroyl phosphate. D-Glyceraldehyde 3-phosphate + Orthophosphate + NAD+ <=> 3-Phospho-D-glyceroyl phosphate + NADH + H+ (R01061, EC 1.2.1.12). Catalysed by glyceraldehyde 3-phosphate dehydrogenase (phosphorylating): gap1 (S1361_01870), gap2 (S1361_02660), gap3 (S1361_10695), gap4 (S1361_31910).
3. 3-Phospho-D-glyceroyl phosphate <=> 3-Phospho-D-glycerate. ATP + 3-Phospho-D-glycerate <=> ADP + 3-Phospho-D-glyceroyl phosphate (R01512, EC 2.7.2.3). Catalysed by phosphoglycerate kinase: pgk (S1361_10690).
4. 3-Phospho-D-glycerate <=> 2-Phospho-D-glycerate. 2-Phospho-D-glycerate <=> 3-Phospho-D-glycerate (R01518, EC 5.4.2.11). Catalysed by 2,3-bisphosphoglycerate-dependent phosphoglycerate mutase: gpmA3 (S1361_18480).
5. 2-Phospho-D-glycerate <=> Phosphoenolpyruvate. 2-Phospho-D-glycerate <=> Phosphoenolpyruvate + H2O (R00658, EC 4.2.1.11). Catalysed by enolase 1/2/3: eno (S1361_16655).
6. Phosphoenolpyruvate => Pyruvate. ATP + Pyruvate <=> ADP + Phosphoenolpyruvate (R00200, EC 2.7.1.40). Catalysed by pyruvate kinase: pyk1 (S1361_11065), pyk2 (S1361_26775).

## Threonine biosynthesis, aspartate => homoserine => threonine (module M00018, complete in this genome)
1. L-Aspartate => 4-Phospho-L-aspartate. Reaction R00480 (ask), as in step 1 of module M00016.
2. 4-Phospho-L-aspartate => L-Aspartate 4-semialdehyde. Reaction R02291 (asd1, asd2), as in step 2 of module M00016.
3. L-Aspartate 4-semialdehyde => L-Homoserine. L-Homoserine + NAD+ <=> L-Aspartate 4-semialdehyde + NADH + H+ (R01773, EC 1.1.1.3). Catalysed by homoserine dehydrogenase: hom (S1361_26420). Alternatively: L-Homoserine + NADP+ <=> L-Aspartate 4-semialdehyde + NADPH + H+ (R01775, EC 1.1.1.3). Catalysed by homoserine dehydrogenase: hom.
4. L-Homoserine => O-Phospho-L-homoserine. ATP + L-Homoserine <=> ADP + O-Phospho-L-homoserine (R01771, EC 2.7.1.39). Catalysed by homoserine kinase: thrB (S1361_26430).
5. O-Phospho-L-homoserine => L-Threonine. O-Phospho-L-homoserine + H2O <=> L-Threonine + Orthophosphate (R01466, EC 4.2.3.1). Catalysed by threonine synthase: thrC1 (S1361_18235), thrC2 (S1361_26425).

## Ornithine biosynthesis, glutamate => ornithine (module M00028, complete in this genome)
1. L-Glutamate => N-Acetyl-L-glutamate. Acetyl-CoA + L-Glutamate <=> CoA + N-Acetyl-L-glutamate (R00259, EC 2.3.1.1). Catalysed by amino-acid N-acetyltransferase: argA (S1361_22155); glutamate N-acetyltransferase / amino-acid N-acetyltransferase: argJ (S1361_08750); N-acetylglutamate synthase: S1361_25395.
2. N-Acetyl-L-glutamate => N-Acetyl-L-glutamate 5-phosphate. ATP + N-Acetyl-L-glutamate <=> ADP + N-Acetyl-L-glutamate 5-phosphate (R02649, EC 2.7.2.8). Catalysed by acetylglutamate kinase: argB1 (S1361_08745).
3. N-Acetyl-L-glutamate 5-phosphate => N-Acetyl-L-glutamate 5-semialdehyde. N-Acetyl-L-glutamate 5-semialdehyde + Orthophosphate + NADP+ <=> N-Acetyl-L-glutamate 5-phosphate + NADPH + H+ (R03443, EC 1.2.1.38). Catalysed by N-acetyl-gamma-glutamyl-phosphate reductase: argC1 (S1361_08755).
4. N-Acetyl-L-glutamate 5-semialdehyde => N-Acetylornithine. N-Acetylornithine + 2-Oxoglutarate <=> N-Acetyl-L-glutamate 5-semialdehyde + L-Glutamate (R02283, EC 2.6.1.11). Catalysed by acetylornithine/N-succinyldiaminopimelate aminotransferase: argD1.
5. N-Acetylornithine => L-Ornithine. N-Acetylornithine + L-Glutamate <=> L-Ornithine + N-Acetyl-L-glutamate (R02282, EC 2.3.1.35). Catalysed by glutamate N-acetyltransferase / amino-acid N-acetyltransferase: argJ.

## Pentose phosphate pathway, non-oxidative phase, fructose-6P => ribose-5P (module M00007, complete in this genome)
1. D-Fructose 6-phosphate + D-Glyceraldehyde 3-phosphate <=> D-Erythrose 4-phosphate + D-Xylulose 5-phosphate (R01067, EC 2.2.1.1). Catalysed by transketolase: tkt1 (S1361_32360), tkt2 (S1361_32915), fas3 (S1361_33445).
2. D-Erythrose 4-phosphate + D-Fructose 6-phosphate <=> Sedoheptulose 7-phosphate + D-Glyceraldehyde 3-phosphate. Sedoheptulose 7-phosphate + D-Glyceraldehyde 3-phosphate <=> D-Erythrose 4-phosphate + D-Fructose 6-phosphate (R08575, EC 2.2.1.2). Catalysed by transaldolase: tal2 (S1361_10605), tal5 (S1361_32910).
3. Sedoheptulose 7-phosphate + D-Glyceraldehyde 3-phosphate <=> D-Ribose 5-phosphate + D-Xylulose 5-phosphate (R01641, EC 2.2.1.1). Catalysed by transketolase: tkt1, tkt2, fas3.
4. D-Xylulose 5-phosphate <=> D-Ribulose 5-phosphate. D-Ribulose 5-phosphate <=> D-Xylulose 5-phosphate (R01529, EC 5.1.3.1). Catalysed by ribulose-phosphate 3-epimerase: rpe (S1361_08110).
5. D-Ribulose 5-phosphate <=> D-Ribose 5-phosphate. D-Ribose 5-phosphate <=> D-Ribulose 5-phosphate (R01056, EC 5.3.1.6). Catalysed by ribose 5-phosphate isomerase B: lacB (S1361_03715), rpiB (S1361_14425).

## Serine biosynthesis, glycerate-3P => serine (module M00020, complete in this genome)
1. 3-Phospho-D-glycerate <=> 3-Phosphonooxypyruvate. 3-Phospho-D-glycerate + NAD+ <=> 3-Phosphonooxypyruvate + NADH + H+ (R01513, EC 1.1.1.95). Catalysed by D-3-phosphoglycerate dehydrogenase / 2-oxoglutarate reductase: yoaD (S1361_14495), serA1 (S1361_27335).
2. 3-Phosphonooxypyruvate <=> O-Phospho-L-serine. O-Phospho-L-serine + 2-Oxoglutarate <=> 3-Phosphonooxypyruvate + L-Glutamate (R04173, EC 2.6.1.52). Catalysed by phosphoserine aminotransferase: serC (S1361_17895).
3. O-Phospho-L-serine => L-Serine. O-Phospho-L-serine + H2O <=> L-Serine + Orthophosphate (R00582, EC 3.1.3.3). Catalysed by phosphoserine phosphatase: serB1 (S1361_09940).

## Citrate cycle, first carbon oxidation, oxaloacetate => 2-oxoglutarate (module M00010, complete in this genome)
1. Oxaloacetate + Acetyl-CoA => Citrate. Citrate + CoA <=> Acetyl-CoA + H2O + Oxaloacetate (R00351, EC 2.3.3.1). Catalysed by citrate synthase: gltA2 (S1361_15020), citA1 (S1361_17830), citZ (S1361_28955), citA2 (S1361_28960).
2. Citrate => Isocitrate. Citrate <=> cis-Aconitate + H2O (R01325, EC 4.2.1.3). Catalysed by aconitate hydratase A / 2-methylisocitrate dehydratase: acnA (S1361_30035). Then: Isocitrate <=> cis-Aconitate + H2O (R01900, EC 4.2.1.3). Catalysed by aconitate hydratase A / 2-methylisocitrate dehydratase: acnA. Alternatively: Citrate <=> Isocitrate (R01324, EC 4.2.1.3). Catalysed by aconitate hydratase A / 2-methylisocitrate dehydratase: acnA.
3. Isocitrate => 2-Oxoglutarate. Isocitrate + NADP+ <=> Oxalosuccinate + NADPH + H+ (R01899, EC 1.1.1.42). Catalysed by isocitrate dehydrogenase: icd (S1361_33825). Then: Oxalosuccinate <=> 2-Oxoglutarate + CO2 (R00268, EC 1.1.1.42). Catalysed by isocitrate dehydrogenase: icd. Alternatively: Isocitrate + NADP+ <=> 2-Oxoglutarate + CO2 + NADPH + H+ (R00267, EC 1.1.1.42). Catalysed by isocitrate dehydrogenase: icd.

## Proline biosynthesis, glutamate => proline (module M00015, complete in this genome)
1. L-Glutamate => L-Glutamyl 5-phosphate. ATP + L-Glutamate <=> ADP + L-Glutamyl 5-phosphate (R00239, EC 2.7.2.11). Catalysed by glutamate 5-kinase: proB (S1361_14160).
2. L-Glutamyl 5-phosphate => L-Glutamate 5-semialdehyde. L-Glutamate 5-semialdehyde + Orthophosphate + NADP+ <=> L-Glutamyl 5-phosphate + NADPH + H+ (R03313, EC 1.2.1.41). Catalysed by glutamate-5-semialdehyde dehydrogenase: proA (S1361_14150).
3. L-Glutamate 5-semialdehyde => (S)-1-Pyrroline-5-carboxylate. L-Glutamate 5-semialdehyde <=> (S)-1-Pyrroline-5-carboxylate + H2O (R03314). Non-enzymatic.
4. (S)-1-Pyrroline-5-carboxylate => L-Proline. L-Proline + NADP+ <=> (S)-1-Pyrroline-5-carboxylate + NADPH + H+ (R01251, EC 1.5.1.2). Catalysed by pyrroline-5-carboxylate reductase: proC (S1361_22310).

## Arginine biosynthesis, ornithine => arginine (module M00844, complete in this genome)
1. Carbamoyl phosphate + L-Ornithine => L-Citrulline. Carbamoyl phosphate + L-Ornithine <=> Orthophosphate + L-Citrulline (R01398, EC 2.1.3.3). Catalysed by ornithine carbamoyltransferase: argF (S1361_29660), arcB (S1361_31870).
2. L-Citrulline + L-Aspartate => N-(L-Arginino)succinate. ATP + L-Citrulline + L-Aspartate <=> AMP + Diphosphate + N-(L-Arginino)succinate (R01954, EC 6.3.4.5). Catalysed by argininosuccinate synthase: argG (S1361_08640).
3. N-(L-Arginino)succinate => L-Arginine + Fumarate. N-(L-Arginino)succinate <=> Fumarate + L-Arginine (R01086, EC 4.3.2.1). Catalysed by argininosuccinate lyase: argH (S1361_08635).

## Cysteine biosynthesis, homocysteine + serine => cysteine (module M00338, complete in this genome)
1. L-Serine + L-Homocysteine => L-Cystathionine. L-Serine + L-Homocysteine <=> L-Cystathionine + H2O (R01290, EC 4.2.1.22). Catalysed by cystathionine beta-synthase: cbs (S1361_16575).
2. L-Cystathionine => L-Cysteine. L-Cystathionine + H2O <=> L-Cysteine + Ammonia + 2-Oxobutanoate (R01001, EC 4.4.1.1). Catalysed by cystathionine gamma-lyase: mdeA2 (S1361_19880).

## Methionine biosynthesis, aspartate => homoserine => methionine (module M00017, partly present)
1. L-Aspartate => 4-Phospho-L-aspartate. Reaction R00480 (ask), as in step 1 of module M00016.
2. 4-Phospho-L-aspartate => L-Aspartate 4-semialdehyde. Reaction R02291 (asd1, asd2), as in step 2 of module M00016.
3. L-Aspartate 4-semialdehyde => L-Homoserine. Reaction R01773 (hom), as in step 3 of module M00018. Alternatively: Reaction R01775 (hom), as in step 3 of module M00018.
4. L-Homoserine => O-Succinyl-L-homoserine. Succinyl-CoA + L-Homoserine <=> CoA + O-Succinyl-L-homoserine (R01777, EC 2.3.1.46). Catalysed by homoserine O-succinyltransferase/O-acetyltransferase: metA (S1361_29520).
5. O-Succinyl-L-homoserine => L-Cystathionine. O-Succinyl-L-homoserine + L-Cysteine <=> L-Cystathionine + Succinate (R03260, EC 2.5.1.48). Catalysed by cystathionine gamma-synthase: metB2 (S1361_24680).
6. From the product of step 3: L-Homoserine => O-Phospho-L-homoserine. Reaction R01771 (thrB), as in step 4 of module M00018.
7. O-Phospho-L-homoserine => L-Cystathionine. Reaction R13363. No gene is listed for this step.
8. L-Cystathionine => L-Homocysteine. Reaction R01286. No gene is listed for this step.
9. L-Homocysteine => L-Methionine. 5-Methyltetrahydrofolate + L-Homocysteine <=> Tetrahydrofolate + L-Methionine (R00946, EC 2.1.1.13). Catalysed by 5-methyltetrahydrofolate--homocysteine methyltransferase: metH (S1361_09135).

## Shikimate pathway, phosphoenolpyruvate + erythrose-4P => chorismate (module M00022, partly present)
1. Phosphoenolpyruvate + D-Erythrose 4-phosphate => 2-Dehydro-3-deoxy-D-arabino-heptonate 7-phosphate. Phosphoenolpyruvate + D-Erythrose 4-phosphate + H2O <=> 2-Dehydro-3-deoxy-D-arabino-heptonate 7-phosphate + Orthophosphate (R01826, EC 2.5.1.54). Catalysed by 3-deoxy-7-phosphoheptulonate synthase: aroG1 (S1361_01050), aroH2 (S1361_11650).
2. 2-Dehydro-3-deoxy-D-arabino-heptonate 7-phosphate => 3-Dehydroquinate. 2-Dehydro-3-deoxy-D-arabino-heptonate 7-phosphate <=> 3-Dehydroquinate + Orthophosphate (R03083, EC 4.2.3.4). Catalysed by 3-dehydroquinate synthase: aroB3 (S1361_08225).
3. 3-Dehydroquinate => 3-Dehydroshikimate. 3-Dehydroquinate <=> 3-Dehydroshikimate + H2O (R03084, EC 4.2.1.10). Catalysed by 3-dehydroquinate dehydratase II: aroQ (S1361_10775).
4. 3-Dehydroshikimate => Shikimate. Reaction R02413. No gene is listed for this step.
5. Shikimate => Shikimate 3-phosphate. ATP + Shikimate <=> ADP + Shikimate 3-phosphate (R02412, EC 2.7.1.71). Catalysed by shikimate kinase: aroK (S1361_08230).
6. Shikimate 3-phosphate => 5-O-(1-Carboxyvinyl)-3-phosphoshikimate. Phosphoenolpyruvate + Shikimate 3-phosphate <=> Orthophosphate + 5-O-(1-Carboxyvinyl)-3-phosphoshikimate (R03460, EC 2.5.1.19). Catalysed by 3-phosphoshikimate 1-carboxyvinyltransferase: aroA1 (S1361_15100), aroA2 (S1361_25835).
7. 5-O-(1-Carboxyvinyl)-3-phosphoshikimate => Chorismate. 5-O-(1-Carboxyvinyl)-3-phosphoshikimate <=> Chorismate + Orthophosphate (R01714, EC 4.2.3.5). Catalysed by chorismate synthase: aroC (S1361_08235).

## Tryptophan biosynthesis, chorismate => tryptophan (module M00023, partly present)
1. Chorismate => Anthranilate. Chorismate + Ammonia <=> Anthranilate + Pyruvate + H2O (R00985, EC 4.1.3.27). Catalysed by anthranilate synthase component I: trpE1 (S1361_11265). Alternatively: Chorismate + L-Glutamine <=> Anthranilate + Pyruvate + L-Glutamate (R00986, EC 4.1.3.27). Catalysed by anthranilate synthase component I: trpE1.
2. Anthranilate => N-(5-Phospho-D-ribosyl)anthranilate. N-(5-Phospho-D-ribosyl)anthranilate + Diphosphate <=> Anthranilate + 5-Phospho-alpha-D-ribose 1-diphosphate (R01073, EC 2.4.2.18). Catalysed by anthranilate phosphoribosyltransferase: trpD (S1361_11800).
3. N-(5-Phospho-D-ribosyl)anthranilate <=> 1-(2-Carboxyphenylamino)-1-deoxy-D-ribulose 5-phosphate (R03509, EC 5.3.1.24). Catalysed by phosphoribosyl isomerase A: priA2.
4. 1-(2-Carboxyphenylamino)-1-deoxy-D-ribulose 5-phosphate => Indoleglycerol phosphate. 1-(2-Carboxyphenylamino)-1-deoxy-D-ribulose 5-phosphate <=> Indoleglycerol phosphate + CO2 + H2O (R03508, EC 4.1.1.48). Catalysed by indole-3-glycerol phosphate synthase: trpC (S1361_11245).
5. Indoleglycerol phosphate => L-Tryptophan. L-Serine + Indoleglycerol phosphate <=> L-Tryptophan + D-Glyceraldehyde 3-phosphate + H2O (R02722, EC 4.2.1.20). Catalysed by tryptophan synthase alpha chain: trpA (S1361_11235); tryptophan synthase beta chain: trpB2 (S1361_11240); tryptophan synthase beta chain: trpB1 (S1361_07385).

## Phenylalanine biosynthesis, chorismate => phenylpyruvate => phenylalanine (module M00024, partly present)
1. Chorismate <=> Prephenate (R01715, EC 5.4.99.5). Catalysed by chorismate mutase: tyrA (S1361_11095); chorismate mutase: S1361_23875, S1361_37605; chorismate mutase: aroH1 (S1361_09720).
2. Prephenate => Phenylpyruvate. Prephenate <=> Phenylpyruvate + H2O + CO2 (R01373, EC 4.2.1.51). Catalysed by prephenate dehydratase: pheA (S1361_19730).
3. Phenylpyruvate => L-Phenylalanine. L-Phenylalanine + 2-Oxoglutarate <=> Phenylpyruvate + L-Glutamate (R00694, EC 2.6.1.1, 2.6.1.9). Catalysed by aspartate aminotransferase: S1361_23285, aspC2 (S1361_31495); histidinol-phosphate aminotransferase: cobD1, hisC, pat2.

## Tyrosine biosynthesis, chorismate => HPP => tyrosine (module M00025, partly present)
1. Chorismate => Prephenate. Reaction R01715 (tyrA, S1361_23875, S1361_37605, aroH1), as in step 1 of module M00024.
2. Prephenate => 3-(4-Hydroxyphenyl)pyruvate. Prephenate + NAD+ <=> 3-(4-Hydroxyphenyl)pyruvate + CO2 + NADH + H+ (R01728, EC 1.3.1.12). Catalysed by prephenate dehydrogenase: S1361_09715.
3. 3-(4-Hydroxyphenyl)pyruvate => L-Tyrosine. L-Tyrosine + 2-Oxoglutarate <=> 3-(4-Hydroxyphenyl)pyruvate + L-Glutamate (R00734, EC 2.6.1.1, 2.6.1.9). Catalysed by aspartate aminotransferase: S1361_23285, aspC2; histidinol-phosphate aminotransferase: cobD1, hisC, pat2.

## Lysine biosynthesis, mediated by LysW, 2-aminoadipate => lysine (module M00031, partly present)
1. L-2-Aminoadipate => LysW-gamma-L-alpha-aminoadipate. L-2-Aminoadipate + alpha-Aminoadipate carrier protein LysW + ATP <=> LysW-gamma-L-alpha-aminoadipate + ADP + Orthophosphate (R09775, EC 6.3.2.43). Catalysed by [lysine-biosynthesis-protein LysW]---L-2-aminoadipate ligase: lysX4 (S1361_31450).
2. LysW-gamma-L-alpha-aminoadipate => LysW-gamma-L-alpha-aminoadipyl 6-phosphate. LysW-gamma-L-alpha-aminoadipate + ATP <=> LysW-gamma-L-alpha-aminoadipyl 6-phosphate + ADP (R09776, EC 2.7.2.17). Catalysed by [amino group carrier protein]-L-2-aminoadipate/L-glutamate 6-kinase: argB2 (S1361_31460).
3. LysW-gamma-L-alpha-aminoadipyl 6-phosphate => LysW-gamma-L-alpha-aminoadipate 6-semialdehyde. LysW-gamma-L-alpha-aminoadipyl 6-phosphate + NADPH + H+ <=> LysW-gamma-L-alpha-aminoadipate 6-semialdehyde + NADP+ + Orthophosphate (R09777, EC 1.2.1.103). Catalysed by [amino group carrier protein]-6-phospho-L-2-aminoadipate/5-phospho-L-glutamate reductase: argC2 (S1361_31455).
4. LysW-gamma-L-alpha-aminoadipate 6-semialdehyde => LysW-gamma-L-lysine. Reaction R09778. No gene is listed for this step.
5. LysW-gamma-L-lysine => L-Lysine. Reaction R09779. No gene is listed for this step.

## Isoleucine biosynthesis, pyruvate => 2-oxobutanoate (module M00535, partly present)
1. Pyruvate => (R)-2-Methylmalate. Reaction R07399. No gene is listed for this step.
2. (R)-2-Methylmalate => 2-Methylmaleate. (R)-2-Methylmalate <=> 2-Methylmaleate + H2O (R03896, EC 4.2.1.35). Catalysed by 3-isopropylmalate/(R)-2-methylmalate dehydratase large subunit: leuC (S1361_27630); 3-isopropylmalate/(R)-2-methylmalate dehydratase small subunit: leuD (S1361_27635).
3. 2-Methylmaleate => D-erythro-3-Methylmalate. 2-Methylmaleate + H2O <=> D-erythro-3-Methylmalate (R03898, EC 4.2.1.35). Catalysed by 3-isopropylmalate/(R)-2-methylmalate dehydratase large subunit: leuC; 3-isopropylmalate/(R)-2-methylmalate dehydratase small subunit: leuD.
4. D-erythro-3-Methylmalate => 2-Oxobutanoate. 2-Oxobutanoate + CO2 + NADH + H+ <=> D-erythro-3-Methylmalate + NAD+ (R00994, EC 1.1.1.85). Catalysed by 3-isopropylmalate dehydrogenase: leuB (S1361_27395).

## Formaldehyde assimilation, ribulose monophosphate pathway (module M00345, partly present)
1. D-Ribulose 5-phosphate + Formaldehyde <=> D-arabino-Hex-3-ulose 6-phosphate. Reaction R05338. No gene is listed for this step.
2. D-arabino-Hex-3-ulose 6-phosphate <=> D-Fructose 6-phosphate. Reaction R05339. No gene is listed for this step.
3. D-Fructose 6-phosphate <=> D-Fructose 1,6-bisphosphate. ATP + D-Fructose 6-phosphate <=> ADP + D-Fructose 1,6-bisphosphate (R00756, EC 2.7.1.11). Catalysed by ATP-dependent phosphofructokinase / diphosphate-dependent phosphofructokinase: pfp (S1361_06750), pfkA1 (S1361_11660), pfkA2 (S1361_26790).
4. D-Fructose 1,6-bisphosphate <=> D-Glyceraldehyde 3-phosphate. D-Fructose 1,6-bisphosphate <=> Glycerone phosphate + D-Glyceraldehyde 3-phosphate (R01068, EC 4.1.2.13). Catalysed by fructose-bisphosphate aldolase, class II: kbaY (S1361_05465), fba (S1361_21330).

## Further reactions
- L-Threonine => 2-Oxobutanoate. L-Threonine <=> 2-Oxobutanoate + Ammonia (R00996, EC 4.3.1.19). Catalysed by threonine dehydratase: psdht (S1361_03170), tdcB2 (S1361_24700).
- L-Methionine => S-Adenosyl-L-methionine. Orthophosphate + Diphosphate + S-Adenosyl-L-methionine <=> ATP + L-Methionine + H2O (R00177, EC 2.5.1.6). Catalysed by S-adenosylmethionine synthetase: metK (S1361_08135).
- LysW-L-glutamate => LysW-L-glutamyl 5-phosphate. LysW-L-glutamate + ATP <=> LysW-L-glutamyl 5-phosphate + ADP (R10930, EC 2.7.2.19). Catalysed by [amino group carrier protein]-L-2-aminoadipate/L-glutamate 6-kinase: argB2.
- LysW-L-glutamyl 5-phosphate => LysW-L-glutamate 5-semialdehyde. LysW-L-glutamyl 5-phosphate + NADPH + H+ <=> LysW-L-glutamate 5-semialdehyde + NADP+ + Orthophosphate (R10931, EC 1.2.1.106). Catalysed by [amino group carrier protein]-6-phospho-L-2-aminoadipate/5-phospho-L-glutamate reductase: argC2.
- L-Arogenate => L-Phenylalanine. L-Arogenate <=> L-Phenylalanine + H2O + CO2 (R00691, EC 4.2.1.51). Catalysed by prephenate dehydratase: pheA.
- O-Acetyl-L-serine + Hydrogen sulfide => L-Cysteine. O-Acetyl-L-serine + Hydrogen sulfide <=> L-Cysteine + Acetate (R00897, EC 2.5.1.47). Catalysed by cysteine synthase: sbnA1 (S1361_05380).
- D-Ribose 5-phosphate => 5-Phospho-alpha-D-ribose 1-diphosphate. ATP + D-Ribose 5-phosphate <=> AMP + 5-Phospho-alpha-D-ribose 1-diphosphate (R01049, EC 2.7.6.1). Catalysed by ribose-phosphate pyrophosphokinase: prs (S1361_16805).
- N6-(L-1,3-Dicarboxypropyl)-L-lysine => L-Lysine. N6-(L-1,3-Dicarboxypropyl)-L-lysine + NAD+ + H2O <=> L-Lysine + 2-Oxoglutarate + NADH + H+ (R00715, EC 1.5.1.7). Catalysed by saccharopine dehydrogenase (NAD+, L-lysine forming): S1361_32840.
- L-Aspartate 4-semialdehyde => L-2,4-Diaminobutanoate. L-Glutamate + L-Aspartate 4-semialdehyde <=> 2-Oxoglutarate + L-2,4-Diaminobutanoate (R06977, EC 2.6.1.76). Catalysed by diaminobutyrate-2-oxoglutarate transaminase: ectB (S1361_10240), dat (S1361_28765).
- Pyruvate => Oxaloacetate. ATP + Pyruvate + HCO3- <=> ADP + Orthophosphate + Oxaloacetate (R00344, EC 6.4.1.1). Catalysed by pyruvate carboxylase: cfiB (S1361_35920).
- 3-Methyl-2-oxobutanoic acid => alpha-Isopropylmalate. alpha-Isopropylmalate + CoA <=> Acetyl-CoA + 3-Methyl-2-oxobutanoic acid + H2O (R01213, EC 2.3.3.13). Catalysed by 2-isopropylmalate synthase: leuA1 (S1361_13820), leuA2 (S1361_27045), leuA3 (S1361_27435).
- alpha-Isopropylmalate => (2R,3S)-3-Isopropylmalate. (2R,3S)-3-Isopropylmalate <=> alpha-Isopropylmalate (R10170, EC 4.2.1.33). Catalysed by 3-isopropylmalate/(R)-2-methylmalate dehydratase large subunit: leuC; 3-isopropylmalate/(R)-2-methylmalate dehydratase small subunit: leuD.
- (2R,3S)-3-Isopropylmalate => 4-Methyl-2-oxopentanoate. (2R,3S)-3-Isopropylmalate + NAD+ <=> 4-Methyl-2-oxopentanoate + CO2 + NADH + H+ (R10052, EC 1.1.1.85). Catalysed by 3-isopropylmalate dehydrogenase: leuB.
- L-Aspartate <=> Oxaloacetate. L-Aspartate + 2-Oxoglutarate <=> Oxaloacetate + L-Glutamate (R00355, EC 2.6.1.1). Catalysed by aspartate aminotransferase: S1361_23285, aspC2.
- L-Aspartate => L-Asparagine. ATP + L-Aspartate + L-Glutamine + H2O <=> AMP + Diphosphate + L-Asparagine + L-Glutamate (R00578, EC 6.3.5.4). Catalysed by asparagine synthase (glutamine-hydrolysing): asnB1 (S1361_04650), asnO2 (S1361_05160), S1361_29330, asnB2 (S1361_32135), S1361_32705, S1361_33545.
- L-Glutamate => L-Glutamine. ATP + L-Glutamate + Ammonia <=> ADP + Orthophosphate + L-Glutamine (R00253, EC 6.3.1.2). Catalysed by glutamine synthetase: glnA1 (S1361_08915), glnA2 (S1361_12095), glnII (S1361_12160), glnA3 (S1361_12320), glnA4 (S1361_33470).
- L-Glutamine => L-Glutamate. 2 L-Glutamate + NADP+ <=> L-Glutamine + 2-Oxoglutarate + NADPH + H+ (R00114, EC 1.4.1.13). Catalysed by glutamate synthase (NADPH) large chain: gltB3 (S1361_11180); glutamate synthase (NADPH) small chain: gltB1 (S1361_10870), gltB2 (S1361_11175).
- L-Threonine <=> Glycine. L-Threonine <=> Glycine + Acetaldehyde (R00751, EC 4.1.2.48). Catalysed by threonine aldolase: ltaE1 (S1361_05630).
- Glycine <=> L-Serine. 5,10-Methylenetetrahydrofolate + Glycine + H2O <=> Tetrahydrofolate + L-Serine (R00945, EC 2.1.2.1). Catalysed by glycine hydroxymethyltransferase: glyA1 (S1361_20360), glyA2 (S1361_24160), glyA3 (S1361_26480), glyA4 (S1361_27085).
- L-Serine => Pyruvate. L-Serine <=> Pyruvate + Ammonia (R00220, EC 4.3.1.17, 4.3.1.19). Catalysed by L-serine dehydratase: tdcG (S1361_27080); threonine dehydratase: psdht, tdcB2.
- 2-Oxoglutarate <=> L-Glutamate. L-Alanine + 2-Oxoglutarate <=> Pyruvate + L-Glutamate (R00258, EC 2.6.1.2). Catalysed by alanine-synthesizing transaminase: alaA1 (S1361_24800), alaA2 (S1361_31160).
- (S)-1-Pyrroline-5-carboxylate => L-Proline. L-Proline + NAD+ <=> (S)-1-Pyrroline-5-carboxylate + NADH + H+ (R01248, EC 1.5.1.2). Catalysed by pyrroline-5-carboxylate reductase: proC.
- O-Phospho-L-serine => L-Cysteine. O-Phospho-L-serine + Hydrogen sulfide <=> L-Cysteine + Orthophosphate (R07274, EC 2.5.1.47). Catalysed by cysteine synthase: sbnA1.
- L-Histidinol => L-Histidine. L-Histidinol + 2 NAD+ + H2O <=> L-Histidine + 2 NADH + 2 H+ (R01158, EC 1.1.1.23). Catalysed by histidinol dehydrogenase: hisD.
- L-Leucine <=> 4-Methyl-2-oxopentanoate. L-Leucine + 2-Oxoglutarate <=> 4-Methyl-2-oxopentanoate + L-Glutamate (R01090, EC 2.6.1.42). Catalysed by branched-chain amino acid aminotransferase: ilvE1, ilvE2, ilvE3.

## Modules complete in this genome
- Valine/isoleucine biosynthesis, pyruvate => valine / 2-oxobutanoate => isoleucine (M00019)
- Serine biosynthesis, glycerate-3P => serine (M00020)
- Histidine biosynthesis, PRPP => histidine (M00026)
- Ornithine biosynthesis, glutamate => ornithine (M00028)
- Ectoine biosynthesis, aspartate => ectoine (M00033)
- Cysteine biosynthesis, homocysteine + serine => cysteine (M00338)
- Citrate cycle, first carbon oxidation, oxaloacetate => 2-oxoglutarate (M00010)
- Glycolysis, core module involving three-carbon compounds (M00002)
- PRPP biosynthesis, ribose-5P => PRPP (M00005)
- Pentose phosphate pathway, non-oxidative phase, fructose-6P => ribose-5P (M00007)
- Proline biosynthesis, glutamate => proline (M00015)
- Lysine biosynthesis, succinyl-DAP pathway, aspartate => lysine (M00016)
- Threonine biosynthesis, aspartate => homoserine => threonine (M00018)
- Isoleucine biosynthesis, threonine => 2-oxobutanoate => isoleucine (M00570)
- Leucine biosynthesis, 2-oxoisovalerate => 2-oxoisocaproate (M00432)
- Arginine biosynthesis, ornithine => arginine (M00844)
